Sesquiterpenoid and triterpenoid biosynthesis in Saccharomyces cerevisiae S288C
Subsystem of The Consensus Genome-Scale Metabolic Model of Yeast (hongzhonglu/Unified_Yeast_GEMs_Database), a genome-scale metabolic model of Saccharomyces cerevisiae S288C. It holds 4 reactions and 3 genes.

1. squalene epoxidase (NAD), EC 1.14.14.17
   H+ + NADH + oxygen + squalene → (S)-2,3-epoxysqualene + H2O + NAD  (endoplasmic reticulum)
   Genes: ERG1 [YGR175C]
   MetaNetX MNXR104528

2. squalene epoxidase (NADP), EC 1.14.14.17
   H+ + NADPH + oxygen + squalene → (S)-2,3-epoxysqualene + H2O + NADP(+)  (endoplasmic reticulum)
   Genes: ERG1 [YGR175C]
   KEGG R02874; MetaNetX MNXR104447

3. squalene synthase, EC 2.5.1.21
   2 farnesyl diphosphate + H+ + NADPH → 2 diphosphate + NADP(+) + squalene  (cytoplasm)
   Genes: ERG9 [YHR190W]
   KEGG R06223; MetaNetX MNXR104529

4. "trans,trans-farnesyl-diphosphate diphosphate-lyase (cyclizing, trichodiene-forming)", EC 4.2.3.6
   farnesyl diphosphate → diphosphate + trichodiene  (cytoplasm)
   Genes: Fusarium_graminearum@Seq_7498
   KEGG R02306; MetaNetX MNXR107434

Genes: ERG1, ERG9, Fusarium_graminearum@Seq_7498